One subsystem of AGORA2 Salmonella enterica subsp enterica serovar Enteritidis str CDC 2010K 1884, a genome-scale metabolic model of Salmonella enterica subsp enterica serovar Enteritidis str CDC 2010K 1884, version 2.01: 12 reactions and 11 genes.

reaction | equation | compartment | EC | gene rule | PMID
3-methyl-2-oxobutanoate hydroxymethyltransferase | 3-methyl-2-oxobutanoate + H2O + 5,10-Methylenetetrahydrofolate -> 2-Dehydropantoate + 5,6,7,8-Tetrahydrofolate | cytosol | 2.1.2.11 | 882873.3.548.peg | -
2-dehydropantoate 2-reductase | 2-Dehydropantoate + H+ + NADPH -> NADP+ + (R)-Pantoate | cytosol | 1.1.1.169 | 882873.3.1222.peg or 882873.3.3674.peg | -
pantothenate synthase | beta-alanine + ATP + (R)-Pantoate -> AMP + H+ + (R)-Pantothenate + Diphosphate | cytosol | 6.3.2.1 | 882873.3.547.peg | -
Pantothenate Kinase | ATP + (R)-Pantothenate -> D-4-Phosphopantothenate + ADP + H+ | cytosol | 2.7.1.33 | 882873.3.3541_7.peg | -
Phosphopantothenate-Cysteine Ligase | D-4-Phosphopantothenate + ATP + L-cysteine -> N-((R)-4-Phosphopantothenoyl)-L-cysteine + AMP + H+ + Diphosphate | cytosol | 6.3.2.-, 6.3.2.5 | SEEE1884_RS25545 | -
Phosphopantothenoylcysteine Decarboxylase | N-((R)-4-Phosphopantothenoyl)-L-cysteine + H+ -> CO2 + Pantetheine 4-phosphate | cytosol | 4.1.1.36 | 882873.3.282.peg | -
Phosphopantetheine Adenylyltransferase (Ec 2.7.7.3) | ATP + H+ + Pantetheine 4-phosphate -> Dephospho-CoA + Diphosphate | cytosol | - | 882873.3.277_15.peg | -
Dephospho Coenzyme A Kinase | ATP + Dephospho-CoA -> ADP + CoA + H+ | cytosol | 2.7.1.24 | 882873.3.499_12.peg | -
ATP:Pantothenate 4-Phosphotransferase | ATP + pantetheine <-> ADP + H+ + Pantetheine 4-phosphate | cytosol | 2.7.1.33 | 882873.3.3541_7.peg | -
(R)-4-Phosphopantothenate:L-Cysteine Ligase Ec:6.3.2.5 | D-4-Phosphopantothenate + CTP + L-cysteine -> N-((R)-4-Phosphopantothenoyl)-L-cysteine + CMP + H+ + Diphosphate | cytosol | 6.3.2.5 | 882873.3.282.peg | -
acyl-carrier protein synthase | apoprotein + CoA -> acyl carrier protein + H+ + adenosine 3,5-bismonophosphate(4-) | cytosol | 2.7.8.7 | SEEE1884_RS41345 | -
[acyl-carrier-protein] phosphodiesterase | acyl carrier protein + H2O -> apoprotein + H+ + Pantetheine 4-phosphate | cytosol | 3.1.4.14 | SEEE1884_RS30105 | -

Genes: SEEE1884_RS41345, SEEE1884_RS30105, 882873.3.499_12.peg, 882873.3.1222.peg, 882873.3.3674.peg, 882873.3.548.peg, 882873.3.547.peg, 882873.3.3541_7.peg, 882873.3.282.peg, SEEE1884_RS25545, 882873.3.277_15.peg

Subsystem: CoA synthesis